agita_genomic (mishakula-group/Dechloromonas_agitata_GSM): Membrane Lipid Metabolism
Organism: an organism or community that the file does not name
19 reactions and 15 genes.
The model file names no subsystems; reactions are grouped by the subsystem or pathway that their identifiers have in BiGG, VMH, KEGG or MetaCyc, so a group may be only a fragment of its pathway.

1. Acetyl-CoA:carbon-dioxide ligase (ADP-forming) (agitata_ACCOAC_agitata_c), EC 6.4.1.2
   Acetyl-CoA0 [agitata_c] + ATP0 [agitata_c] + H2CO30 [agitata_c] + 0.01 agitata_ACCOAC_agitata_c upper bound [fraction_reaction] -> ADP0 [agitata_c] + H+0 [agitata_c] + Malonyl-CoA0 [agitata_c] + Phosphate0 [agitata_c]
   Genes: (agitata_NZ_KI912532_1_1106074_1107603 or agitata_NZ_KI912532_1_1892578_1893543 or agitata_NZ_KI912532_1_789041_790645) and agitata_NZ_KI912532_1_95131_94304

2. (S)-3-Hydroxyhexadecanoyl-CoA:NAD+ oxidoreductase (agitata_HACD7_agitata_c), EC 1.1.1.35
   (S)-3-Hydroxyhexadecanoyl-CoA0 [agitata_c] + NAD0 [agitata_c] + 0.01 agitata_HACD7_agitata_c upper bound [fraction_reaction] <-> 3-Oxopalmitoyl-CoA0 [agitata_c] + H+0 [agitata_c] + NADH0 [agitata_c] + 0.01 agitata_HACD7_agitata_c lower bound [fraction_reaction]
   Genes: agitata_NZ_KI912532_1_2270363_2272231

3. (S)-3-hydroxydodecanoyl-CoA:NAD+ oxidoreductase (agitata_HACD5_agitata_c), EC 1.1.1.35
   (S)-3-Hydroxydodecanoyl-CoA0 [agitata_c] + NAD0 [agitata_c] + 0.01 agitata_HACD5_agitata_c upper bound [fraction_reaction] <-> 3-Oxododecanoyl-CoA0 [agitata_c] + H+0 [agitata_c] + NADH0 [agitata_c] + 0.01 agitata_HACD5_agitata_c lower bound [fraction_reaction]
   Genes: agitata_NZ_KI912532_1_2270363_2272231

4. (S)-hydroxydecanoyl-CoA:NAD+ oxidoreductase (agitata_HACD4_agitata_c), EC 1.1.1.35
   (S)-Hydroxydecanoyl-CoA0 [agitata_c] + NAD0 [agitata_c] + 0.01 agitata_HACD4_agitata_c upper bound [fraction_reaction] <-> 3-Oxodecanoyl-CoA0 [agitata_c] + H+0 [agitata_c] + NADH0 [agitata_c] + 0.01 agitata_HACD4_agitata_c lower bound [fraction_reaction]
   Genes: agitata_NZ_KI912532_1_2270363_2272231

5. (S)-hydroxyoctanoyl-CoA:NAD+ oxidoreductase (agitata_HACD3_agitata_c), EC 1.1.1.35
   (S)-Hydroxyoctanoyl-CoA0 [agitata_c] + NAD0 [agitata_c] + 0.01 agitata_HACD3_agitata_c upper bound [fraction_reaction] <-> 3-Oxooctanoyl-CoA0 [agitata_c] + H+0 [agitata_c] + NADH0 [agitata_c] + 0.01 agitata_HACD3_agitata_c lower bound [fraction_reaction]
   Genes: agitata_NZ_KI912532_1_2270363_2272231

6. (S)-hydroxyhexanoyl-CoA:NAD+ oxidoreductase (agitata_HACD2_agitata_c), EC 1.1.1.35
   (S)-Hydroxyhexanoyl-CoA0 [agitata_c] + NAD0 [agitata_c] + 0.01 agitata_HACD2_agitata_c upper bound [fraction_reaction] <-> 3-Oxohexanoyl-CoA0 [agitata_c] + H+0 [agitata_c] + NADH0 [agitata_c] + 0.01 agitata_HACD2_agitata_c lower bound [fraction_reaction]
   Genes: agitata_NZ_KI912532_1_2270363_2272231

7. Acyl-[acyl-carrier-protein]:malonyl-[acyl-carrier-protein] C-acyltransferase (decarboxylating) (agitata_KAS14_agitata_c), EC 2.3.1.179, 2.3.1.41
   Acetyl-ACP0 [agitata_c] + H+0 [agitata_c] + Malonyl-acylarrierprotein-0 [agitata_c] + 0.01 agitata_KAS14_agitata_c upper bound [fraction_reaction] -> ACP0 [agitata_c] + Acetoacetyl-ACP0 [agitata_c] + CO20 [agitata_c]
   Genes: agitata_NZ_KI912532_1_2278586_2280244 or agitata_NZ_KI912532_1_2698540_2699496 or agitata_NZ_KI912532_1_2701574_2702806 or agitata_NZ_KI912532_1_3248902_3250452 or agitata_NZ_KI912532_1_615450_613840 or agitata_NZ_KI912532_1_937636_936392

8. acetyl-CoA:[acyl-carrier-protein] S-acetyltransferase (agitata_ACOATA_agitata_c), EC 2.3.1.180
   ACP0 [agitata_c] + Acetyl-CoA0 [agitata_c] + 0.01 agitata_ACOATA_agitata_c upper bound [fraction_reaction] <-> Acetyl-ACP0 [agitata_c] + CoA0 [agitata_c] + 0.01 agitata_ACOATA_agitata_c lower bound [fraction_reaction]
   Genes: agitata_NZ_KI912532_1_2278586_2280244 or agitata_NZ_KI912532_1_2698540_2699496 or agitata_NZ_KI912532_1_3248902_3250452 or agitata_NZ_KI912532_1_615450_613840

9. Malonyl-CoA:[acyl-carrier-protein] S-malonyltransferase (agitata_MCOATA_agitata_c), EC 2.3.1.39
   ACP0 [agitata_c] + Malonyl-CoA0 [agitata_c] + 0.01 agitata_MCOATA_agitata_c upper bound [fraction_reaction] -> CoA0 [agitata_c] + Malonyl-acylarrierprotein-0 [agitata_c]
   Genes: agitata_NZ_KI912532_1_2278586_2280244 or agitata_NZ_KI912532_1_2699523_2700380 or agitata_NZ_KI912532_1_3248902_3250452 or agitata_NZ_KI912532_1_615450_613840

10. Beta-ketoacyl-ACP synthase (agitata_KAS15_agitata_c), EC 2.3.1.180
   Acetyl-CoA0 [agitata_c] + H+0 [agitata_c] + Malonyl-acylarrierprotein-0 [agitata_c] + 0.01 agitata_KAS15_agitata_c upper bound [fraction_reaction] -> Acetoacetyl-ACP0 [agitata_c] + CO20 [agitata_c] + CoA0 [agitata_c]
   Genes: agitata_NZ_KI912532_1_2698540_2699496

11. (S)-3-Hydroxytetradecanoyl-CoA:NAD+ oxidoreductase (agitata_HACD6_agitata_c), EC 1.1.1.35
   3-Oxotetradecanoyl-CoA0 [agitata_c] + H+0 [agitata_c] + NADH0 [agitata_c] + 0.01 agitata_HACD6_agitata_c lower bound [fraction_reaction] -> (S)-3-Hydroxytetradecanoyl-CoA0 [agitata_c] + NAD0 [agitata_c]
   Genes: agitata_NZ_KI912532_1_2270363_2272231

12. (S)-3-Hydroxytetradecanoyl-CoA hydro-lyase (agitata_ECOAH6_agitata_c), EC 4.2.1.17
   (S)-3-Hydroxytetradecanoyl-CoA0 [agitata_c] + 0.01 agitata_ECOAH6_agitata_c upper bound [fraction_reaction] <-> H2O0 [agitata_c] + (2E)-Tetradecenoyl-CoA0 [agitata_c] + 0.01 agitata_ECOAH6_agitata_c lower bound [fraction_reaction]
   Genes: agitata_NZ_KI912532_1_2270378_2272243

13. (S)-3-Hydroxybutanoyl-CoA hydro-lyase (agitata_ECOAH1_agitata_c), EC 4.2.1.55
   (S)-3-Hydroxybutyryl-CoA0 [agitata_c] + 0.01 agitata_ECOAH1_agitata_c upper bound [fraction_reaction] <-> Crotonyl-CoA0 [agitata_c] + H2O0 [agitata_c] + 0.01 agitata_ECOAH1_agitata_c lower bound [fraction_reaction]
   Genes: agitata_NZ_KI912532_1_258952_258188 or agitata_NZ_KI912532_1_673748_674509

14. (S)-3-Hydroxydodecanoyl-CoA hydro-lyase (agitata_ECOAH5_agitata_c), EC 4.2.1.17
   (S)-3-Hydroxydodecanoyl-CoA0 [agitata_c] + 0.01 agitata_ECOAH5_agitata_c upper bound [fraction_reaction] <-> (2E)-Dodecenoyl-CoA0 [agitata_c] + H2O0 [agitata_c] + 0.01 agitata_ECOAH5_agitata_c lower bound [fraction_reaction]
   Genes: agitata_NZ_KI912532_1_2270378_2272243

15. (S)-3-Hydroxyhexadecanoyl-CoA hydro-lyase (agitata_ECOAH7_agitata_c), EC 4.2.1.17
   (S)-3-Hydroxyhexadecanoyl-CoA0 [agitata_c] + 0.01 agitata_ECOAH7_agitata_c upper bound [fraction_reaction] <-> H2O0 [agitata_c] + (2E)-Hexadecenoyl-CoA0 [agitata_c] + 0.01 agitata_ECOAH7_agitata_c lower bound [fraction_reaction]
   Genes: agitata_NZ_KI912532_1_2270378_2272243

16. (S)-Hydroxydecanoyl-CoA hydro-lyase (agitata_ECOAH4_agitata_c), EC 4.2.1.17
   (S)-Hydroxydecanoyl-CoA0 [agitata_c] + 0.01 agitata_ECOAH4_agitata_c upper bound [fraction_reaction] <-> (2E)-Decenoyl-CoA0 [agitata_c] + H2O0 [agitata_c] + 0.01 agitata_ECOAH4_agitata_c lower bound [fraction_reaction]
   Genes: agitata_NZ_KI912532_1_2270378_2272243

17. (S)-Hydroxyoctanoyl-CoA hydro-lyase (agitata_ECOAH3_agitata_c), EC 4.2.1.17
   (S)-Hydroxyoctanoyl-CoA0 [agitata_c] + 0.01 agitata_ECOAH3_agitata_c upper bound [fraction_reaction] <-> H2O0 [agitata_c] + (2E)-Octenoyl-CoA0 [agitata_c] + 0.01 agitata_ECOAH3_agitata_c lower bound [fraction_reaction]
   Genes: agitata_NZ_KI912532_1_2270378_2272243

18. (S)-Hydroxyhexanoyl-CoA hydro-lyase (agitata_ECOAH2_agitata_c), EC 4.2.1.17
   (S)-Hydroxyhexanoyl-CoA0 [agitata_c] + 0.01 agitata_ECOAH2_agitata_c upper bound [fraction_reaction] <-> H2O0 [agitata_c] + (2E)-Hexenoyl-CoA0 [agitata_c] + 0.01 agitata_ECOAH2_agitata_c lower bound [fraction_reaction]
   Genes: agitata_NZ_KI912532_1_2270378_2272243

19. (S)-3-Hydroxybutanoyl-CoA:NAD+ oxidoreductase (agitata_HACD1_agitata_c), EC 1.1.1.35
   (S)-3-Hydroxybutyryl-CoA0 [agitata_c] + NAD0 [agitata_c] + 0.01 agitata_HACD1_agitata_c upper bound [fraction_reaction] -> Acetoacetyl-CoA0 [agitata_c] + H+0 [agitata_c] + NADH0 [agitata_c]
   Genes: agitata_NZ_KI912532_1_2270363_2272231

Genes: agitata_NZ_KI912532_1_1106074_1107603, agitata_NZ_KI912532_1_1892578_1893543, agitata_NZ_KI912532_1_789041_790645, agitata_NZ_KI912532_1_95131_94304, agitata_NZ_KI912532_1_2270363_2272231, agitata_NZ_KI912532_1_258952_258188, agitata_NZ_KI912532_1_673748_674509, agitata_NZ_KI912532_1_2270378_2272243, agitata_NZ_KI912532_1_2278586_2280244, agitata_NZ_KI912532_1_2698540_2699496, agitata_NZ_KI912532_1_2701574_2702806, agitata_NZ_KI912532_1_3248902_3250452, agitata_NZ_KI912532_1_615450_613840, agitata_NZ_KI912532_1_937636_936392, agitata_NZ_KI912532_1_2699523_2700380